One subsystem of Path2Models BMID000000142178, a genome-scale metabolic model of butyrate-producing bacterium SSC/2: 23 reactions and 13 genes.
The model assigns no subsystems; reactions are grouped by the KEGG pathway of their KEGG reaction, so a group may be only a fragment of its pathway. Arrows are two-way because the pipeline did not curate directions.

1. 5,10-Methylenetetrahydrofolate:dUMP C-methyltransferase, EC 2.1.1.45
   (6R)-5,10-methylenetetrahydrofolate + dUMP <-> dTMP + dihydrofolate(2-)  (intracellular)
   Genes: CL2_25790
   KEGG R02101

2. 5,6,7,8-tetrahydrofolate:NAD+ oxidoreductase, EC 1.5.1.3
   H(+) + NADH(2-) + dihydrofolate(2-) <-> (6S)-5,6,7,8-tetrahydrofolate + NAD(+)  (intracellular)
   Genes: CL2_25800
   KEGG R00936

3. dihydrofolate:NAD+ oxidoreductase, EC 1.5.1.3
   H(+) + NADH(2-) + folate <-> dihydrofolate(2-) + NAD(+)  (intracellular)
   Genes: CL2_25800
   KEGG R02235

4. 5,6,7,8-tetrahydrofolate:NADP+ oxidoreductase, EC 1.5.1.3
   H(+) + dihydrofolate(2-) + NADPH <-> NADP(+) + (6S)-5,6,7,8-tetrahydrofolate  (intracellular)
   Genes: CL2_25800
   KEGG R00939

5. dihydrofolate:NADP+ oxidoreductase, EC 1.5.1.3
   H(+) + NADPH + folate <-> dihydrofolate(2-) + NADP(+)  (intracellular)
   Genes: CL2_25800
   KEGG R02236

6. 5-methyltetrahydrofolate:NADP+ oxidoreductase, EC 1.5.1.20, 1.7.99.5
   H(+) + (6R)-5,10-methylenetetrahydrofolate + NADPH <-> 5-methyltetrahydrofolate(2-) + NADP(+)  (intracellular)
   Genes: CL2_17280
   KEGG R01224

7. 5-Methyltetrahydrofolate:L-homocysteine S-methyltransferase, EC 2.1.1.13, 2.1.1.14
   L-methionine zwitterion + (6S)-5,6,7,8-tetrahydrofolate <-> homocysteine zwitterion + 5-methyltetrahydrofolate(2-)  (intracellular)
   Genes: CL2_17300 or CL2_04730 or CL2_06510 or CL2_13150
   KEGG R00946

8. 5-methyltetrahydrofolate:NAD+ oxidoreductase, EC 1.5.1.20
   H(+) + NADH(2-) + (6R)-5,10-methylenetetrahydrofolate <-> 5-methyltetrahydrofolate(2-) + NAD(+)  (intracellular)
   Genes: CL2_17280
   KEGG R07168

9. 5-methyltetrahydrofolate:ferredoxin oxidoreductase, EC 1.5.7.1
   2 H(+) + 2 reduced ferredoxin + (6R)-5,10-methylenetetrahydrofolate <-> 2 oxidized ferredoxin + 5-methyltetrahydrofolate(2-)  (intracellular)
   Genes: CL2_17280
   KEGG R01217

10. 5,6,7,8-tetrahydrofolate:NAD+ oxidoreductase, EC 1.5.1.3
   2 H(+) + 2 NADH(2-) + folate <-> (6S)-5,6,7,8-tetrahydrofolate + 2 NAD(+)  (intracellular)
   Genes: CL2_25800
   KEGG R00937

11. 5,10-methylenetetrahydrofolate:NAD+ oxidoreductase, EC 1.5.1.15, 1.5.1.5
   (6R)-5,10-methylenetetrahydrofolate + NAD(+) <-> NADH(2-) + (6R)-5,10-methenyltetrahydrofolate  (intracellular)
   Genes: CL2_00410
   KEGG R01218

12. R04326, EC 2.1.2.2
   H2O + N(1)-(5-phospho-D-ribosyl)glycinamide(1-) + (6R)-5,10-methenyltetrahydrofolate <-> 2 H(+) + N(2)-formyl-N(1)-(5-phospho-D-ribosyl)glycinamide(2-) + (6S)-5,6,7,8-tetrahydrofolate  (intracellular)
   Genes: CL2_17680
   KEGG R04326

13. 10-Formyltetrahydrofolate:5'-phosphoribosylglycinamide formyltransferase, EC 2.1.2.2
   H(+) + N(2)-formyl-N(1)-(5-phospho-D-ribosyl)glycinamide(2-) + (6S)-5,6,7,8-tetrahydrofolate <-> 10-formyltetrahydrofolate(2-) + N(1)-(5-phospho-D-ribosyl)glycinamide(1-)  (intracellular)
   Genes: CL2_17680 or CL2_09770
   KEGG R04325

14. 10-Formyltetrahydrofolate:5'-phosphoribosyl-5-amino-4-imidazolecarboxamide formyltransferase, EC 2.1.2.3
   10-formyltetrahydrofolate(2-) + 5-amino-1-(5-phospho-D-ribosyl)imidazole-4-carboxamide(2-) <-> 5-formamido-1-(5-phospho-D-ribosyl)imidazole-4-carboxamide(2-) + (6S)-5,6,7,8-tetrahydrofolate  (intracellular)
   Genes: CL2_09770 or CL2_17680
   KEGG R04560

15. 5,10-Methylenetetrahydrofolate:glycine hydroxymethyltransferase, EC 2.1.2.1
   (6R)-5,10-methylenetetrahydrofolate + H2O + glycine <-> L-serine + (6S)-5,6,7,8-tetrahydrofolate  (intracellular)
   Genes: CL2_13990
   KEGG R00945

16. 10-Formyltetrahydrofolate:L-methionyl-tRNA N-formyltransferase, EC 2.1.2.9
   (6S)-5,6,7,8-tetrahydrofolate + N-formylmethionyl-tRNA(fMet) <-> 10-formyltetrahydrofolate(2-) + Met-tRNA(Met)  (intracellular)
   Genes: CL2_24620
   KEGG R03940

17. 5,10-Methenyltetrahydrofolate 5-hydrolase (decyclizing), EC 3.5.4.9, 6.3.4.3
   H2O + (6R)-5,10-methenyltetrahydrofolate <-> H(+) + 10-formyltetrahydrofolate(2-)  (intracellular)
   Genes: CL2_00410
   KEGG R01655

18. Formate:tetrahydrofolate ligase (ADP-forming), EC 3.5.4.9, 6.3.4.3
   ATP + formate + (6S)-5,6,7,8-tetrahydrofolate <-> 10-formyltetrahydrofolate(2-) + ADP + phosphate  (intracellular)
   Genes: CL2_09770 or CL2_17680
   KEGG R00943

19. 5,6,7,8-tetrahydrofolate:NADP+ oxidoreductase, EC 1.5.1.3
   2 H(+) + 2 NADPH + folate <-> 2 NADP(+) + (6S)-5,6,7,8-tetrahydrofolate  (intracellular)
   Genes: CL2_25800
   KEGG R00940

20. 5,10-methylenetetrahydrofolate:NADP+ oxidoreductase, EC 1.5.1.5
   (6R)-5,10-methylenetetrahydrofolate + NADP(+) <-> (6R)-5,10-methenyltetrahydrofolate + NADPH  (intracellular)
   Genes: CL2_00410
   KEGG R01220

21. 5-Formyltetrahydrofolate cyclo-ligase (ADP-forming), EC 6.3.3.2
   H(+) + ATP + 5-Formyltetrahydrofolate <-> H(+) + (6R)-5,10-methenyltetrahydrofolate + ADP + phosphate  (intracellular)
   Genes: CL2_01110
   KEGG R02301

22. 5,10-Methylenetetrahydrofolate:D-alanine 2-hydroxymethyltransferase, EC 2.1.2.7
   D-alanine zwitterion + (6R)-5,10-methylenetetrahydrofolate + H2O <-> 2-methylserine zwitterion + (6S)-5,6,7,8-tetrahydrofolate  (intracellular)
   Genes: CL2_13990
   KEGG R01225

23. S-aminomethyldihydrolipoylprotein:(6S)-tetrahydrofolate aminomethyltransferase (ammonia-forming), EC 2.1.2.10
   NH4(+) + dihydrolipoylprotein + (6R)-5,10-methylenetetrahydrofolate <-> (6S)-5,6,7,8-tetrahydrofolate + S(8)-aminomethyldihydrolipoylprotein  (intracellular)
   Genes: CL2_13990
   KEGG R04125

Genes: CL2_17680, CL2_09770, CL2_25790, CL2_13990, CL2_17300, CL2_04730, CL2_06510, CL2_13150, CL2_25800, CL2_17280, CL2_00410, CL2_01110, CL2_24620

Subsystem: One carbon pool by folate